Galactose metabolism in Yarrowia lipolytica
Subsystem of v4.1.2 (Halion1/dFBA-Y.lipo), a genome-scale metabolic model of Yarrowia lipolytica. It holds 13 reactions and 10 genes.

1. galactokinase (y000458), EC 2.7.1.6
   ATP + D-galactose => ADP + alpha-D-galactose 1-phosphate + H+  (cytoplasm)
   Genes: YALI0C13090g
   KEGG R01092
   Note: Reaction included due to orthology and bidirectional BLAST with S. cerevisiae gene, added by getModelFromHomology

2. galactose-1-phosphate uridylyltransferase (y000459), EC 2.7.7.12
   alpha-D-galactose 1-phosphate + H+ + UTP => diphosphate + UDP-D-galactose  (cytoplasm)
   Genes: YALI0F23947g
   KEGG R00502
   Note: Reaction included due to orthology and bidirectional BLAST with S. cerevisiae gene, added by getModelFromHomology

3. UDPglucose 4-epimerase (y001070), EC 5.1.3.2, 5.1.3.3
   UDP-D-glucose <=> UDP-D-galactose  (cytoplasm)
   Genes: YALI0E26829g
   Note: Reaction included due to orthology and bidirectional BLAST with S. cerevisiae gene, added by getModelFromHomology

4. UDPglucose--hexose-1-phosphate uridylyltransferase (y001071), EC 2.7.7.12
   alpha-D-galactose 1-phosphate + UDP-D-glucose <=> D-glucose 1-phosphate + UDP-D-galactose  (cytoplasm)
   Genes: YALI0F23947g
   KEGG R00955
   Note: Reaction included due to orthology and bidirectional BLAST with S. cerevisiae gene, added by getModelFromHomology

5. phosphoglucomutase (y000888), EC 5.4.2.2
   D-glucose 6-phosphate <=> D-glucose 1-phosphate  (cytoplasm)
   Genes: YALI0E02090g
   Evidence: PMID 18042468, 8119301
   KEGG R08639
   Note: Reaction included due to orthology and bidirectional BLAST with S. cerevisiae gene, added by getModelFromHomology

6. UTP-glucose-1-phosphate uridylyltransferase (y001084), EC 2.7.7.9
   D-glucose 1-phosphate + H+ + UTP <=> diphosphate + UDP-D-glucose  (cytoplasm)
   Genes: YALI0A02310g
   Evidence: PMID 7588797
   KEGG R00289
   Note: Reaction included due to orthology and bidirectional BLAST with S. cerevisiae gene, added by getModelFromHomology

7. hexokinase (D-fructose:ATP) (y000533), EC 2.7.1.1
   ATP + D-fructose => ADP + D-fructose 6-phosphate + H+  (cytoplasm)
   Genes: YALI0B22308g
   KEGG R00760
   Note: Reaction included due to bidirectional BLAST with S. cerevisiae gene, added by getModelFromHomology

8. phosphofructokinase (y000886), EC 2.7.1.11
   ATP + D-fructose 6-phosphate => ADP + D-fructose 1,6-bisphosphate + H+  (cytoplasm)
   Genes: YALI0D16357g and YALI0D16357g
   Evidence: PMID 3007939
   KEGG R00756
   Note: Reaction included due to bidirectional BLAST with S. cerevisiae gene, added by getModelFromHomology

9. hexokinase (D-glucose:ATP) (y000534), EC 2.7.1.1, 2.7.1.2
   ATP + D-glucose => ADP + D-glucose 6-phosphate + H+  (cytoplasm)
   Genes: YALI0B22308g or YALI0E15488g
   Evidence: PMID 6394965
   KEGG R00299
   Note: Reaction included due to bidirectional BLAST with S. cerevisiae gene, added by getModelFromHomology

10. hexokinase (D-mannose:ATP) (y000535), EC 2.7.1.1
   ATP + D-mannose => ADP + D-mannose 6-phosphate + H+  (cytoplasm)
   Genes: YALI0B22308g
   KEGG R01326
   Note: Reaction included due to bidirectional BLAST with S. cerevisiae gene, added by getModelFromHomology

11. phosphofructokinase (s7p) (y000887), EC 2.7.1.11
   ATP + sedoheptulose 7-phosphate => ADP + H+ + sedoheptulose 1,7-bisphosphate  (cytoplasm)
   Genes: YALI0D16357g and YALI0D16357g
   KEGG R01843
   Note: Reaction included due to bidirectional BLAST with S. cerevisiae gene, added by getModelFromHomology

12. phosphopentomutase (y000907), EC 5.4.2.2, 5.4.2.7
   alpha-D-ribose 1-phosphate <=> ribose-5-phosphate  (cytoplasm)
   Genes: YALI0E02090g or YALI0E02244g
   Note: Reaction included due to orthology and bidirectional BLAST with S. cerevisiae gene, added by getModelFromHomology

13. sucrose hydrolyzing enxyme (y001024), EC 3.2.1.26
   H2O + sucrose => D-fructose + D-glucose  (extracellular)
   Genes: YALI0E26719g
   KEGG R00801
   Note: Reaction included due to orthology and bidirectional BLAST with S. cerevisiae gene, added by getModelFromHomology

Genes: YALI0C13090g, YALI0F23947g, YALI0B22308g, YALI0E15488g, YALI0D16357g, YALI0E02090g, YALI0E02244g, YALI0E26719g, YALI0E26829g, YALI0A02310g